One subsystem of AGORA 1.03 Listeria monocytogenes serotype 7 SLCC 2482, a genome-scale metabolic model of Listeria monocytogenes serotype 7 SLCC 2482: 12 reactions and 12 genes.

reaction | equation | compartment | EC | gene rule | PMID
ATP phosphoribosyltransferase | ATP + 5-Phospho-alpha-D-ribose 1-diphosphate -> Diphosphate + 1-(5-Phosphoribosyl)-ATP | cytosol | 2.4.2.17 | 863767.5.peg.575 and 863767.5.peg.576 | -
phosphoribosyl-ATP pyrophosphatase | H2O + 1-(5-Phosphoribosyl)-ATP -> H+ + Diphosphate + 1-(5-Phosphoribosyl)-AMP | cytosol | 3.6.1.31 | 863767.5.peg.568 and 863767.5.peg.569 | -
phosphoribosyl-AMP cyclohydrolase | H2O + 1-(5-Phosphoribosyl)-AMP -> 1-(5-Phosphoribosyl)-5-[(5-phosphoribosylamino)methylideneamino]imidazole-4-carboxamide | cytosol | 3.5.4.19 | 863767.5.peg.568 and 863767.5.peg.569 | -
1-(5-phosphoribosyl)-5-[(5-phosphoribosylamino)methylideneamino)imidazole-4-carboxamide isomerase | 1-(5-Phosphoribosyl)-5-[(5-phosphoribosylamino)methylideneamino]imidazole-4-carboxamide <-> 5-[(5-phospho-1-deoxyribulos-1-ylamino)methylideneamino]-1-(5-phosphoribosyl)imidazole-4-carboxamide | cytosol | 5.3.1.16 | 863767.5.peg.571 | -
Imidazole-glycerol-3-phosphate synthase | L-glutamine + 5-[(5-phospho-1-deoxyribulos-1-ylamino)methylideneamino]-1-(5-phosphoribosyl)imidazole-4-carboxamide -> 5-Amino-1-(5-Phospho-D-ribosyl)imidazole-4-carboxamide + D-erythro-1-(Imidazol-4-yl)glycerol 3-phosphate + L-glutamate(1-) + H+ | cytosol | 2.4.2.-, 4.1.3.-, 4.3.2. | 863767.5.peg.1148 or 863767.5.peg.572 | -
imidazoleglycerol-phosphate dehydratase | D-erythro-1-(Imidazol-4-yl)glycerol 3-phosphate -> H2O + 3-(Imidazol-4-yl)-2-oxopropyl phosphate | cytosol | 4.2.1.19 | 863767.5.peg.573 | -
Histidinol-phosphate aminotransferase (EC 2.6.1.9) | 2-Oxoglutarate + L-Histidinol phosphate <-> L-glutamate(1-) + 3-(Imidazol-4-yl)-2-oxopropyl phosphate | cytosol | 2.6.1.9 | 863767.5.peg.1990 | -
histidinol-phosphatase | H2O + L-Histidinol phosphate -> L-Histidinol + phosphate | cytosol | 3.1.3.15 | 863767.5.peg.577 | -
histidinol dehydrogenase | H2O + L-Histidinol + 2 NAD+ -> 3 H+ + L-histidine + 2 NADH | cytosol | 1.1.1.23 | 863767.5.peg.574 | -
L-histidinol:NAD+ oxidoreductase | L-Histidinol + NAD+ <-> H+ + L-Histidinal + NADH | cytosol | - | 863767.5.peg.574 | -
L-histidinal:NAD+ oxidoreductase | H2O + L-Histidinal + NAD+ -> 2 H+ + L-histidine + NADH | cytosol | - | 863767.5.peg.574 | -
iad[c] amidohydrolase | H2O + Indole-3-acetamide -> indole-3-acetate + Ammonium | cytosol | - | 863767.5.peg.289 | -

Subsystem: Histidine metabolism